Saccharomyces_cerevisiae_(baker's_yeast)_SEED_model (yw595/SEED): One carbon pool by folate
Organism: Saccharomyces cerevisiae
13 reactions and 7 genes.
The model file names no subsystems; reactions are grouped by the subsystem or pathway that their identifiers have in BiGG, VMH, KEGG or MetaCyc, so a group may be only a fragment of its pathway.

1. 5-methyltetrahydrofolate:NADP+ oxidoreductase, EC 1.5.1.20
   NADP + 5-Methyltetrahydrofolate <=> NADPH + H+ + 5-10-Methylenetetrahydrofolate  (cytosol)
   Genes: MET13 [YGL125W]

2. 5,10-methylenetetrahydrofolate:NADP+ oxidoreductase, EC 1.5.1.5
   NADP + 5-10-Methylenetetrahydrofolate <=> NADPH + 5-10-Methenyltetrahydrofolate  (cytosol)
   Genes: ADE3 [YGR204W]

3. 5,10-Methenyltetrahydrofolate 5-hydrolase(decyclizing), EC 6.3.4.3
   H2O + 5-10-Methenyltetrahydrofolate <=> H+ + 10-Formyltetrahydrofolate  (cytosol)
   Genes: ADE3 [YGR204W]

4. 10-Formyltetrahydrofolate:L-methionyl-tRNA N-formyltransferase, EC 2.1.2.9
   10-Formyltetrahydrofolate + L-Methionyl-tRNA <=> H+ + Tetrahydrofolate + N-Formylmethionyl-tRNA  (cytosol)
   Genes: FMT1 [YBL013W]

5. 5,6,7,8-Tetrahydrofolate:NADP+ oxidoreductase, EC 1.5.1.3
   NADP + Tetrahydrofolate <=> NADPH + H+ + Dihydrofolate  (cytosol)
   Genes: DFR1 [YOR236W]

6. 5,6,7,8-Tetrahydrofolate:NADP+ oxidoreductase, EC 1.5.1.3
   NADP + Tetrahydrofolate <=> NADPH + H+ + Dihydrofolate  (cytosol)
   Genes: DFR1 [YOR236W]

7. Formate:tetrahydrofolate ligase (ADP-forming), EC 3.5.4.9
   ATP + Formate + Tetrahydrofolate <=> ADP + Phosphate + 10-Formyltetrahydrofolate  (cytosol)
   Genes: ADE3 [YGR204W]

8. Formate:tetrahydrofolate ligase (ADP-forming), EC 3.5.4.9
   ATP + Formate + Tetrahydrofolate <=> ADP + Phosphate + 10-Formyltetrahydrofolate  (cytosol)
   Genes: ADE3 [YGR204W]

9. 5,10-methylenetetrahydrofolate:NAD+ oxidoreductase, EC 1.5.1.15
   NAD + 5-10-Methylenetetrahydrofolate <=> NADH + 5-10-Methenyltetrahydrofolate  (cytosol)
   Genes: MTD1 [YKR080W]

10. 5,10-methylenetetrahydrofolate:NADP+ oxidoreductase, EC 1.5.1.5
   NADP + 5-10-Methylenetetrahydrofolate <=> NADPH + 5-10-Methenyltetrahydrofolate  (cytosol)
   Genes: ADE3 [YGR204W]

11. S-Aminomethyldihydrolipoylprotein:(6S)-tetrahydrofolate, EC 2.1.2.10
   H2O + 5-10-Methenyltetrahydrofolate <=> H+ + 5-Formyltetrahydrofolate  (cytosol)
   Genes: GCV2 [YMR189W]

12. 5-Formyltetrahydrofolate cyclo-ligase (ADP-forming), EC 6.3.3.2
   ATP + 5-Formyltetrahydrofolate => ADP + Phosphate + 5-10-Methenyltetrahydrofolate  (cytosol)
   Genes: FAU1 [YER183C]

13. 5-Formyltetrahydrofolate cyclo-ligase (ADP-forming), EC 6.3.3.2
   ATP + 5-Formyltetrahydrofolate => ADP + Phosphate + 5-10-Methenyltetrahydrofolate  (cytosol)
   Genes: FAU1 [YER183C]

Genes: DFR1, FMT1, FAU1, ADE3, MTD1, MET13, GCV2